2702.511 (emmamglass/bacterialvaginosis_interactions): Glycolysis / Gluconeogenesis
Organism: Gardnerella vaginalis
17 reactions and 22 genes.
The model file names no subsystems; reactions are grouped by the subsystem or pathway that their identifiers have in BiGG, VMH, KEGG or MetaCyc, so a group may be only a fragment of its pathway.
Identifiers like gva:HMPREF0424_0663 are KEGG genes, often of other species, which seem to stand in for this genome's matching genes.

1. (S)-Lactate:NAD+ oxidoreductase, EC 1.1.1.27
   L-Lactate + NAD <-> Pyruvate + NADH + H+  (cytosol)
   Genes: gva:HMPREF0424_0663 or gvg:HMPREF0421_20527

2. pyruvate dehydrogenase E1 component alpha subunit, EC 1.2.4.1, 2.2.1.6, 4.1.1.1
   Pyruvate + TPP + H+ -> CO2 + 2-Hydroxyethyl-ThPP  (cytosol)
   Genes: gvg:HMPREF0421_20896

3. ATP:pyruvate 2-O-phosphotransferase, EC 2.7.1.40
   ADP + Phosphoenolpyruvate + H+ <-> ATP + Pyruvate  (cytosol)
   Genes: gvg:HMPREF0421_20976

4. 3-PGK, EC 2.7.2.3
   3-Phosphoglycerate + ATP <-> 1,3-Bisphospho-D-glycerate + ADP  (cytosol)
   Genes: gvg:HMPREF0421_20767 or dsd:GD606_04755

5. 3-phosphoglyceraldehyde dehydrogenase, EC 1.2.1.12, 1.2.1.59
   NAD + Phosphate + Glyceraldehyde3-phosphate <-> NADH + H+ + 1,3-Bisphospho-D-glycerate  (cytosol)
   Genes: gvg:HMPREF0421_21168

6. Alpha-D-Glucose-1-Phosphate Phosphohydrolase, EC 3.1.3.10
   Glucose-1-phosphate + H2O -> ALPHA-D-GLUCOSE + Phosphate  (cytosol)
   Genes: gvh:HMPREF9231_1023

7. ATP:alpha-D-glucose 6-phosphotransferase, EC 2.7.1.1, 2.7.1.2
   ATP + ALPHA-D-GLUCOSE <-> ADP + H+ + 6-O-phosphonato-alpha-D-glucopyranose  (cytosol)
   Genes: gvg:HMPREF0421_20174

8. RXN-6182, EC 5.3.1.9
   6-O-phosphonato-alpha-D-glucopyranose <-> 6-O-phosphonato-beta-D-fructofuranose  (cytosol)
   Genes: gvh:HMPREF9231_0314

9. Glucokinase, EC 2.7.1.1, 2.7.1.2
   beta-D-Glucose + ATP <-> ADP + H+ + beta-D-Glucose 6-phosphate  (cytosol)
   Genes: gvg:HMPREF0421_20174

10. Glucose-6-Phosphate Isomerase, EC 5.1.3.15, 5.3.1.9
   D-glucose-6-phosphate <-> beta-D-Glucose 6-phosphate  (cytosol)
   Genes: gvh:HMPREF9231_0314

11. Glucose-6-Phosphate Isomerase, EC 5.3.1.9
   beta-D-Glucose 6-phosphate <-> D-fructose-6-phosphate  (cytosol)
   Genes: gvh:HMPREF9231_0314

12. ALCOHOL-DEHYDROG-RXN, EC 1.1.1.1, 1.1.1.71
   Ethanol + NAD <-> NADH + H+ + Acetaldehyde  (cytosol)
   Genes: gvh:HMPREF9231_0240 or gvg:HMPREF0421_20841

13. Phosphoglucomutase, EC 5.4.2.2, 5.4.2.5
   Glucose-1-phosphate <-> D-glucose-6-phosphate  (cytosol)
   Genes: gva:HMPREF0424_0298 or stur:STURON_00823

14. 1,6-Diphosphofructose aldolase, EC 4.1.2.13
   1,6-di-O-phosphonato-beta-D-fructofuranose <-> Glycerone-phosphate + Glyceraldehyde3-phosphate  (cytosol)
   Genes: gvg:HMPREF0421_20056

15. Triosephosphate Isomerase, EC 5.3.1.1
   Glyceraldehyde3-phosphate <-> Glycerone-phosphate  (cytosol)
   Genes: gvg:HMPREF0421_20768

16. 2-Phospho-D-glycerate 2,3-phosphomutase, EC 5.4.2.1, 5.4.2.11, 5.4.2.12
   3-Phosphoglycerate <-> 2-Phospho-D-glycerate  (cytosol)
   Genes: bcho:BcFMB_06125 or bths:CNY62_11350 or ccz:CCALI_02366 or mib:UY43_C0001G0586 or gvg:HMPREF0421_20538

17. 14-3-2-protein, EC 4.2.1.11
   2-Phospho-D-glycerate <-> Phosphoenolpyruvate + H2O  (cytosol)
   Genes: gvg:HMPREF0421_20718